Biotin metabolism in Salmonella enterica subsp enterica serovar Agona str 06 O 05
Subsystem of AGORA2 Salmonella enterica subsp enterica serovar Agona str 06 O 05, a genome-scale metabolic model of Salmonella enterica subsp enterica serovar Agona str 06 O 05, version 2.01. It holds 19 reactions and 13 genes.

1. 8-amino-7-oxononanoate synthase, EC 2.3.1.47
   L-alanine + H+ + Pimeloyl-CoA <-> 8-Amino-7-oxononanoate + CO2 + CoA  (cytosol)
   MetaNetX MNXR733

2. adenosylmethionine-8-amino-7-oxononanoate transaminase, EC 2.6.1.62
   8-Amino-7-oxononanoate + S-Adenosyl-L-methionine <-> S-Adenosyl-4-methylthio-2-oxobutanoate + 7,8-Diaminononanoate  (cytosol)
   Genes: 1265642.3.4223.peg
   MetaNetX MNXR700

3. dethiobiotin synthase, EC 6.3.3.3
   ATP + CO2 + 7,8-Diaminononanoate -> ADP + Dethiobiotin + 3 H+ + phosphate  (cytosol)
   Genes: 1265642.3.1591.peg or 1265642.3.4219.peg
   MetaNetX MNXR1455

4. Biotin synthase, EC 2.8.1.6
   S-Adenosyl-L-methionine + Dethiobiotin + Sulfur -> Biotin + 5-Deoxyadenosine + H+ + L-methionine  (cytosol)
   Genes: 1265642.3.4222.peg
   MetaNetX MNXR81823

5. Biotin-amide amidohydrolase
   Biotin amide + H2O <-> Biotin + Ammonium  (cytosol)
   Genes: WP_000789870.1 or SA06_RS21865

6. Biotin sulfoxide reductase, EC 1.-.-.-
   d-biotin d-sulfoxide + H+ + NADH -> Biotin + H2O + NAD+  (cytosol)
   Genes: WP_000148467.1 or SA06_RS11040
   MetaNetX MNXR26767

7. Biotin sulfoxide reductase, EC 1.-.-.-
   d-biotin d-sulfoxide + H+ + NADPH -> Biotin + H2O + NADP+  (cytosol)
   Genes: WP_000148467.1 or SA06_RS11040
   MetaNetX MNXR26768

8. biotin-carboxyl-carrier-protein:carbon-dioxide ligase (ADP-forming)
   Holocarboxylase (biotin covalent bound to Lys residue of apoC) + ATP + Bicarbonate -> ADP + Carboxybiotin-carboxyl-carrier protein + H+ + phosphate  (cytosol)
   Genes: (SA06_RS11945 and unknown gene and SA06_RS14470 and SA06_RS14475) or WP_000815602.1

9. Biotinidase (Biotin), EC 3.5.1.12
   Biocytin + H2O -> Biotin + L-lysine  (cytosol)
   Genes: SA06_RS21865 or WP_000789870.1
   MetaNetX MNXR96331

10. Malonyl-CoA methyltransferase BioC, EC 2.1.1.197
   S-Adenosyl-L-methionine + Malonyl-CoA -> S-Adenosyl-L-homocysteine + Malonyl-CoA methyl ester  (cytosol)

11. Malonyl-CoA condensation catalyzed by FabH
   H+ + Malonyl-[acyl-carrier protein] + Malonyl-CoA methyl ester -> 3-ketoglutaryl-ACP methyl ester + CO2 + CoA  (cytosol)

12. 3-ketoacyl-ACP-reductase (FabG)
   3-ketoglutaryl-ACP methyl ester + H+ + NADPH -> 3-hydroxyglutaryl-ACP methyl ester + NADP+  (cytosol)

13. 3-hydroxyacyl-ACP-dehydratase (FabZ)
   3-hydroxyglutaryl-ACP methyl ester -> Enoylglutaryl-ACP methyl ester + H2O  (cytosol)

14. Enoyl-ACP-reductase (FabI)
   Enoylglutaryl-ACP methyl ester + H+ + NADPH -> Glutaryl-ACP methyl ester + NADP+  (cytosol)

15. Glutaryl-ACP condensation catalyzed by FabB or FabF
   Glutaryl-ACP methyl ester + H+ + Malonyl-[acyl-carrier protein] -> 3-ketopimeloyl-ACP methyl ester + acyl carrier protein + CO2  (cytosol)

16. 3-ketoacyl-ACP-reductase (FabG)
   3-ketopimeloyl-ACP methyl ester + H+ + NADPH -> 3-hydroxypimeloyl-ACP methyl ester + NADP+  (cytosol)

17. 3-hydroxyacyl-ACP-dehydratase (FabZ)
   3-hydroxypimeloyl-ACP methyl ester -> Enoylpimeloyl-ACP methyl ester + H2O  (cytosol)

18. Enoyl-ACP-reductase (FabI)
   Enoylpimeloyl-ACP methyl ester + H+ + NADPH -> NADP+ + Pimeloyl-ACP methyl ester  (cytosol)

19. Cleavage of ester from pimeloyl-ACP methyl ester (BioH), EC 3.1.1.85
   H2O + Pimeloyl-ACP methyl ester -> H+ + methanol + Pimeloyl-ACP  (cytosol)
   Genes: 1265642.3.711_4.peg